AGORA2 Staphylococcus aureus 16K: Citric acid cycle
Organism: Staphylococcus aureus 16K
21 reactions and 21 genes.

1. aconitase (half-reaction A, Citrate hydro-lyase), EC 4.2.1.3
   Citrate <-> cis-Aconitate + H2O  (cytosol)
   Genes: unknown gene and EOQ_RS08510

2. aconitase (half-reaction B, Isocitrate hydro-lyase), EC 4.2.1.3
   cis-Aconitate + H2O <-> Isocitrate  (cytosol)
   Genes: EOQ_RS08510 and unknown gene

3. isocitrate dehydrogenase NAD irreversible
   Isocitrate + NAD+ -> 2-Oxoglutarate + CO2 + NADH  (cytosol)

4. 2-oxoglutarate synthase (rev), EC 1.2.7.3
   CO2 + Reduced ferredoxin + Succinyl-CoA <-> 2-Oxoglutarate + CoA + Oxidized ferredoxin + H+  (cytosol)
   Genes: 908247.3.1832_14.peg

5. 2-oxoglutarate dehydrogenase, EC 1.2.4.2
   2-Oxoglutarate + H+ + Thiamine diphosphate -> 3-Carboxy-1-hydroxypropyl-ThPP + CO2  (cytosol)
   Genes: 908247.3.256_11.peg or 908247.3.257_12.peg

6. 3-Carboxy-1-hydroxypropyl-ThPP:lipoamide, EC 1.2.4.2
   3-Carboxy-1-hydroxypropyl-ThPP + lipoamide <-> S-Succinyldihydrolipoamide + Thiamine diphosphate  (cytosol)
   Genes: 908247.3.256_11.peg or 908247.3.257_12.peg

7. Isocitrate Dehydrogenase (NADP), EC 1.1.1.42
   Isocitrate + NADP+ -> 2-Oxoglutarate + CO2 + NADPH  (cytosol)
   Genes: 908247.3.1702_7.peg

8. Oxaloacetate synthase, reversible, EC 2.3.3.1, 2.3.3.3, 4.1.3.7
   Citrate + CoA + H+ <-> Acetyl-CoA + H2O + Oxaloacetate  (cytosol)
   Genes: 908247.3.1701.peg

9. Malate Dehydrogenase, EC 1.1.1.299, 1.1.1.37
   L-malate + NAD+ <-> H+ + NADH + Oxaloacetate  (cytosol)
   Genes: 908247.3.2276_38.peg or 908247.3.398_38.peg

10. phosphoenolpyruvate carboxykinase, EC 4.1.1.49
   ATP + Oxaloacetate -> ADP + CO2 + Phosphoenolpyruvate  (cytosol)
   Genes: 908247.3.1864_20.peg

11. succinate dehyrdogenase, EC 1.3.99.1
   FADH2 + Ubiquinone-8 <-> FAD + Ubiquinol-8  (cytosol)
   Genes: (EOQ_RS08240 and EOQ_RS08235) or EOQ_RS08245

12. fumarate reductase, EC 1.3.99.1
   Fumarate + Ubiquinol-8 -> Ubiquinone-8 + Succinate  (cytosol)

13. succinate dehydrogenase, EC 1.3.5.2
   FAD + Succinate <-> FADH2 + Fumarate  (cytosol)
   Genes: EOQ_RS08245 and EOQ_RS08240 and EOQ_RS08235

14. Fumarase, EC 4.2.1.2
   Fumarate + H2O <-> L-malate  (cytosol)
   Genes: 908247.3.2538_36.peg

15. (S)-Malate:FAD oxidoreductase, irreversible
   FAD + L-malate -> FADH2 + Oxaloacetate  (cytosol)
   Genes: EOQ_RS10960 or EOQ_RS12370

16. Malate dehydrogenase (ubiquinone 8 as acceptor), EC 1.1.5.4
   L-malate + Ubiquinone-8 -> Oxaloacetate + Ubiquinol-8  (cytosol)
   Genes: 908247.3.2027_40.peg

17. Malate dehydrogenase (menaquinone 8 as acceptor), EC 1.1.5.4
   L-malate + Menaquinone 8 -> Menaquinol 8 + Oxaloacetate  (cytosol)
   Genes: 908247.3.2027_40.peg

18. succinate dehydrogenase (irreversible), EC 1.3.5.2
   Ubiquinone-8 + Succinate -> Fumarate + Ubiquinol-8  (cytosol)
   Genes: 908247.3.1519_28.peg or 908247.3.1520_27.peg or 908247.3.1521_32.peg

19. succinate dehydrogenase (irreversible) (menaquinone8)
   Menaquinone 8 + Succinate -> Fumarate + Menaquinol 8  (cytosol)
   Genes: 908247.3.1519_28.peg or 908247.3.1520_27.peg or 908247.3.1521_32.peg

20. succinyl-CoA synthetase (ADP-forming), EC 6.2.1.5
   ATP + CoA + Succinate <-> ADP + phosphate + Succinyl-CoA  (cytosol)
   Genes: 908247.3.1786_21.peg or 908247.3.1787_20.peg

21. succinyl-CoA:enzyme N6-(dihydrolipoyl)lysine S-succinyltransferase, irreversible
   dihydrolipoamide + Succinyl-CoA -> S-Succinyldihydrolipoamide + CoA  (cytosol)
   Genes: 908247.3.256_11.peg or 908247.3.257_12.peg